output_orthofinder_from_HS (PaulineGHG/aucomana): NAD salvage pathway I (PNC VI cycle)
Organism: an organism or community that the file does not name
5 reactions and 5 genes.

reaction | equation | compartment | EC | gene rule | PMID
NADH pyrophosphatase | NAD+ + H2O -> AMP + β-nicotinamide D-ribonucleotide + 2 H+ | cytosol | - | LF82_1530 | -
pyrazinamidase/nicotinamidase | nicotinamide + H2O -> ammonium + nicotinate | cytosol | - | LF82_1676 | -
nicotinate phosphoribosyltransferase | nicotinate + ATP + 5-phospho-α-D-ribose 1-diphosphate + H2O -> β-nicotinate D-ribonucleotide + diphosphate + ADP + phosphate | cytosol | - | LF82_1677 | -
nicotinate (nicotinamide) nucleotide adenylyltransferase | ATP + H+ + β-nicotinate D-ribonucleotide -> nicotinate adenine dinucleotide + diphosphate | cytosol | - | LF82_1435 | -
NAD+ synthetase | nicotinate adenine dinucleotide + ammonium + ATP -> H+ + AMP + diphosphate + NAD+ | cytosol | - | LF82_1436 | -

Genes: LF82_1436, LF82_1530, LF82_1435, LF82_1676, LF82_1677